INOSITOL PHOSPHATE METABOLISM in an organism or community that the file does not name
Subsystem of reduced_model_S36 (LewisLabUCSD/iCHO3K), a genome-scale metabolic model of an organism or community that the file does not name. It holds 46 reactions and 101 genes.

- h2o + 1-phosphatidyl-1d-myo-inositol 5-phosphate(3-) -> phosphate + 1-phosphatidyl-1d-myo-inositol(1-) in the Golgi apparatus. Phosphatidylinositol-3, 4, 5-Trisphosphate 3-Phosphatase, encoded by LOC100753123 or Pten.
- udp-n-acetyl-d-glucosamine + 1-phosphatidyl-1d-myo-inositol(1-) -> H+ + udp c9h11n2o12p2 + 6-(n-acetyl-alpha-d-glucosaminyl)-1-phosphatidyl-1d-myo-inositol(1-) in the endoplasmic reticulum. Phosphatidylinositol N-Acetylglucosaminyltransferase, encoded by Pigq or Pigh or Pigc or Pyurf or Piga or LOC100769454 or Pigy.
- h2o + 6-(n-acetyl-alpha-d-glucosaminyl)-1-phosphatidyl-1d-myo-inositol(1-) -> acetate + 6-(alpha-d-glucosaminyl)-1-phosphatidyl-1d-myo-inositol in the endoplasmic reticulum. N-Acetylglucosaminylphosphatidylinositol Deacetylase, encoded by Pigl.
- palmitoyl-coa (n-c16:0coa) + 6-(alpha-d-glucosaminyl)-1-phosphatidyl-1d-myo-inositol -> CoA + glucosaminyl-acylphosphatidylinositol in the endoplasmic reticulum. HMR_7187, encoded by Pigw.
- d-glucose 6-phosphate -> 1d-myo-inositol 1-phosphate(2-) in the cytosol. Myo-Inositol-1-Phosphate Synthase (EC 5.5.1.4), encoded by Isyna1.
- h2o + 1d-myo-inositol 1-phosphate(2-) -> phosphate + myo-inositol in the cytosol. myo-inositol 1-phosphatase (EC 3.1.3.25), encoded by Impa1 or Impa2 or Mtmr1 or Mtmr2.
- d-glucose 6-phosphate -> 1d-myo-inositol 3-phosphate(2-) in the cytosol. 1D-Myo-Inositol-3-Phosphate Lyase (Isomerizing) (EC 5.5.1.4), encoded by Isyna1.
- h2o + 1d-myo-inositol 3-phosphate(2-) -> phosphate + myo-inositol in the cytosol. myo-inositol 3-phosphatase (EC 3.1.3.25), encoded by Impa1 or Impa2.
- h2o + 1-phosphatidyl-1d-myo-inositol 3-phosphate(3-) -> phosphate + 1-phosphatidyl-1d-myo-inositol(1-) in the nucleus. phosphatidylinositol-3-phosphate 3-phosphatase, nuclear, encoded by Pten.
- atp c10h12n5o13p3 + 1-phosphatidyl-1d-myo-inositol(1-) -> H+ + adp c10h12n5o10p2 + 1-phosphatidyl-1d-myo-inositol 5-phosphate(3-) in the nucleus. phosphatidylinositol 5-kinase, nuclear, encoded by Pip5k1a or Pip5k1c or LOC100750926.
- h2o + 1-phosphatidyl-1d-myo-inositol 3,5-bisphosphate(5-) -> phosphate + 1-phosphatidyl-1d-myo-inositol 3-phosphate(3-) in the cytosol. HMR 6545, encoded by Mtmr7 or Phpt1 or Mtmr1 or Mtmr2 or Tns2 or Nt5dc3 or Fig4 or Plppr5 or Nt5c or Sgpp1 or Ctdspl2 or Ptprq or Mtmr6 or Dusp11 or Ptpdc1 or Plpp7 or Sgpp2 or Mtmr14 or Inppl1 or Pmpca or Inpp5f or Nt5m or Plpp6 or Sacm1l or LOC100758361.
- h2o + 1-phosphatidyl-1d-myo-inositol 3,4,5-trisphosphate(7-) -> phosphate + 1-phosphatidyl-1d-myo-inositol 3,5-bisphosphate(5-) in the cytosol. Phosphatidylinositol-3, 4, 5-Trisphosphate 3-Phosphatase, encoded by LOC100753123 or Pten.
- h2o + 1d myo inositol 1 3 4 5 tetrakisphosphate c6h8o18p4 -> phosphate + 1d myo inositol 1 4 5 trisphosphate c6h9o15p3 in the cytosol. D-Myo-Inositol 1, 3, 4, 5-Tetrakisphosphate 3-Phosphohydrolase, encoded by Minpp1.
- atp c10h12n5o13p3 + 1d myo inositol 1 4 5 trisphosphate c6h9o15p3 -> H+ + adp c10h12n5o10p2 + 1d myo inositol 1 3 4 5 tetrakisphosphate c6h8o18p4 in the cytosol. inositol-1,4,5-trisphosphate 3-kinase, encoded by Itpka or Itpkc or Itpkb.
- h2o + 1d myo inositol 1 3 4 5 tetrakisphosphate c6h8o18p4 -> phosphate + 1d-myo-inositol 1,3,4-trisphosphate in the cytosol. inositol-1,3,4,5-trisphosphate 5-phosphatase, encoded by Inpp5d or Synj1 or Inppl1 or Inpp5j or Synj1 or Inpp5j or Inpp5b or Inpp5e or Inpp5a.
- atp c10h12n5o13p3 + 1d-myo-inositol 1,3,4-trisphosphate -> H+ + adp c10h12n5o10p2 + 1d myo inositol 1 3 4 5 tetrakisphosphate c6h8o18p4 in the cytosol. ATP:1D-Myo-Inositol-1, 3, 4-Trisphosphate 5-Phosphotransferase, encoded by Itpk1.
- h2o + 1d myo inositol 1 4 5 trisphosphate c6h9o15p3 -> phosphate + 1d-myo-inositol 1,4-bisphosphate in the cytosol. inositol-1,4,5-trisphosphate 5-phosphatase, encoded by Inpp5d or Synj1 or Inppl1 or Inpp5j or Synj1 or Inpp5j or Inpp5b or Inpp5e or Inpp5a.
- h2o + 1d-myo-inositol 1,4-bisphosphate -> phosphate + 1d-myo-inositol 4-phosphate(2-) in the cytosol. inositol-1,4-bisphosphate 1-phosphatase (EC 3.1.3.57), encoded by LOC100755639 or Inpp1.
- h2o + 1d-myo-inositol 4-phosphate(2-) -> phosphate + myo-inositol in the cytosol. myo-inositol 4-phosphatase (EC 3.1.3.25), encoded by Impa1 or Impa2.
- h2o + 1-phosphatidyl-1d-myo-inositol 5-phosphate(3-) -> phosphate + 1-phosphatidyl-1d-myo-inositol(1-) in the cytosol. Phosphatidylinositol-3, 4, 5-Trisphosphate 3-Phosphatase, encoded by LOC100753123 or Pten.
- atp c10h12n5o13p3 + 1-phosphatidyl-1d-myo-inositol(1-) -> H+ + adp c10h12n5o10p2 + 1-phosphatidyl-1d-myo-inositol 3-phosphate(3-) in the cytosol. phosphatidylinositol 3-kinase, encoded by ((Pik3ca or Pik3cb or Pik3cd) and (Pik3r1 or Pik3r2 or LOC100774067)) or (Pik3cg and (Pik3r5 or Pik3r6)) or (Pik3c3 and Pik3r4) or Pik3c2g or Pik3c2a or Pik3c2b.
- h2o + 1-phosphatidyl-1d-myo-inositol(1-) -> H+ + Diacylglycerol + 1d-myo-inositol 1-phosphate(2-) in the cytosol. phosphatidylinositol phospholipase C, encoded by Plcb1 or Plcg2 or Plch1 or Plcd3 or Plcz1 or Plcd4 or Plch2 or Plcg1 or Plce1 or Plcxd2 or Plcb4 or Plcb3 or Plcl1 or Plcb2 or Plcd1.
- atp c10h12n5o13p3 + Phytic acid -> H+ + adp c10h12n5o10p2 + 5 diphosphoinositol pentakisphosphate c6h6o27p7 in the cytosol. ATP:1D-Myo-Inositol-Hexakisphosphate 5-Phosphotransferase, encoded by Ip6k2 or Ppip5k2 or Ip6k3 or Ppip5k1 or Ip6k1.
- atp c10h12n5o13p3 + h2o + 5 diphosphoinositol pentakisphosphate c6h6o27p7 -> diphosphate + adp c10h12n5o10p2 + Phytic acid in the cytosol. ATP:1D-Myo-Inositol-5-Diphosphate-Pentakisphosphate Phosphotransferase, encoded by Ppip5k2 or Ppip5k1.
- h2o + Phytic acid -> H+ + phosphate + myo-inositol 1,3,4,5,6-pentakisphosphate(10-) in the cytosol. inositol-1,2,3,4,5,6-hexaphosphate 2-phosphatase, encoded by Minpp1.
- atp c10h12n5o13p3 + myo-inositol 1,3,4,5,6-pentakisphosphate(10-) -> adp c10h12n5o10p2 + Phytic acid in the cytosol. inositol-1,3,4,5,6-pentakisphosphate 2-kinase, encoded by Ippk.
- h2o + Phytic acid -> H+ + phosphate + myo-inositol 1,3,4,5,6-pentakisphosphate(10-) in the cytosol. diphosphoinositol-1,3,4,6-tetrakisphosphate diphosphohydrolase, encoded by Ip6k3 or Ip6k1 or LOC100758392 or Nudt4 or LOC103158569.
- h2o + 5 diphosphoinositol pentakisphosphate c6h6o27p7 -> phosphate + Phytic acid in the cytosol. 5-diphosphoinositol-1,2,3,4,6-pentakisphosphate diphosphohydrolase (EC 3.6.1.52), encoded by LOC100758392 or Nudt4 or LOC103158569 or Ip6k3 or Ip6k1.
- atp c10h12n5o13p3 + Phytic acid -> H+ + adp c10h12n5o10p2 + 5 diphosphoinositol pentakisphosphate c6h6o27p7 in the nucleus. inositol hexakisphosphate kinase, nuclear (EC 2.7.4.21), encoded by Ip6k2 or Ip6k3 or Ip6k1.
- h2o + 5 diphosphoinositol pentakisphosphate c6h6o27p7 -> phosphate + Phytic acid in the nucleus. 5-diphosphoinositol-1,2,3,4,6-pentakisphosphate diphosphohydrolase, nuclear (EC 3.6.1.52), encoded by Ip6k2 or Ip6k1 or Ip6k3 or Nudt4 or LOC100758392 or LOC103158569.
- h2o + Phytic acid -> H+ + phosphate + myo-inositol 1,3,4,5,6-pentakisphosphate(10-) in the nucleus. diphosphoinositol-1,3,4,6-tetrakisphosphate diphosphohydrolase, nucleus, encoded by Ip6k3 or Ip6k2 or Ip6k1 or LOC100758392 or LOC103158569.
- h2o + 1-phosphatidyl-1d-myo-inositol 3,4,5-trisphosphate(7-) -> phosphate + phosphatidylinositol 4,5-bisphosphate in the cytosol. phosphatidylinositol-3,4,5-trisphosphate 3-phosphatase, encoded by Pten or LOC100753123.
- atp c10h12n5o13p3 + phosphatidylinositol 4,5-bisphosphate -> H+ + adp c10h12n5o10p2 + 1-phosphatidyl-1d-myo-inositol 3,4,5-trisphosphate(7-) in the cytosol. phosphatidylinositol 4,5-bisphosphate 3-kinase, encoded by (Pik3ca or Pik3cb or Pik3cd) and (Pik3r1 or Pik3r2 or LOC100774067).
- h2o + 1-phosphatidyl-1d-myo-inositol 3,4,5-trisphosphate(7-) -> phosphate + 1-phosphatidyl-1d-myo-inositol 3,4-bisphosphate(5-) in the cytosol. phosphatidylinositol-3,4,5-trisphosphate 5-phosphatase, encoded by Inpp5b or Inpp5j or Inpp5d or Inppl1 or Synj2 or Inpp5e or Synj1 or Inpp5j or Synj1 or Inpp5a.
- h2o + 1-phosphatidyl-1d-myo-inositol 3,4-bisphosphate(5-) -> phosphate + 1-phosphatidyl-1d-myo-inositol 4-phosphate(3-) in the cytosol. Phosphatidylinositol-3, 4, 5-Trisphosphate 3-Phosphatase (EC 3.1.3.64, 3.1.3.67), encoded by Pten or LOC100753123.
- atp c10h12n5o13p3 + 1-phosphatidyl-1d-myo-inositol 4-phosphate(3-) -> H+ + adp c10h12n5o10p2 + 1-phosphatidyl-1d-myo-inositol 3,4-bisphosphate(5-) in the cytosol. phosphatidylinositol 4-phosphate 3-kinase, encoded by ((Pik3ca or Pik3cb or Pik3cd) and (Pik3r1 or Pik3r2 or LOC100774067)) or (Pik3cg and (Pik3r5 or Pik3r6)) or Pik3c2g or Pik3c2a or Pik3c2b.
- h2o + 1-phosphatidyl-1d-myo-inositol 4-phosphate(3-) -> H+ + Diacylglycerol + 1d-myo-inositol 1,4-bisphosphate in the cytosol. phosphatidylinositol 4-phosphate phospholipase C, encoded by Plcz1 or Plcd3 or Plcxd2 or Plcd1 or Plce1 or Plcg2 or Plcb4 or Plcb1 or Plcb3 or Plcg1 or Plcl1 or Plcb2 or Plch2 or Plch1 or Plcd4.
- h2o + phosphatidylinositol 4,5-bisphosphate -> phosphate + 1-phosphatidyl-1d-myo-inositol 5-phosphate(3-) in the cytosol. phosphatidylinositol-4,5-bisphosphate 4-phosphatase, encoded by Pip4p1 or Pip4p2.
- atp c10h12n5o13p3 + 1-phosphatidyl-1d-myo-inositol 5-phosphate(3-) -> H+ + adp c10h12n5o10p2 + 1-phosphatidyl-1d-myo-inositol 3,5-bisphosphate(5-) in the cytosol. phosphatidylinositol-5-phosphate 3-kinase, encoded by (Pik3r1 and Pik3cb) or (Pik3r5 and Pik3cg) or (Pik3r1 and Pik3ca) or Pik3c2b or Pik3c2a or (Pik3cd and Pik3r2) or (Pik3r2 and Pik3cb) or Pik3c2g or (Pik3ca and LOC100774067) or Pik3cg or (Pik3cb and LOC100774067) or (Pik3cd and Pik3r1) or (Pik3r2 and Pik3ca) or Pik3c3 or (Pik3cd and LOC100774067).
- atp c10h12n5o13p3 + 1-phosphatidyl-1d-myo-inositol 5-phosphate(3-) -> H+ + adp c10h12n5o10p2 + phosphatidylinositol 4,5-bisphosphate in the cytosol. phosphatidylinositol-5-phosphate 4-kinase, encoded by Pip4k2c or Pip4k2a or Pip4k2b.
- h2o + phosphatidylinositol 4,5-bisphosphate -> phosphate + 1-phosphatidyl-1d-myo-inositol 4-phosphate(3-) in the cytosol. phosphatidylinositol-4,5-bisphosphate 5-phosphatase, encoded by Inpp5b or Synj1 or Inpp5e or Inpp5j or Inpp5k or Synj2 or Ocrl.
- h2o + phosphatidylinositol 4,5-bisphosphate -> H+ + Diacylglycerol + 1d myo inositol 1 4 5 trisphosphate c6h9o15p3 in the cytosol. phosphatidylinositol 4,5-bisphosphate phospholipase C, encoded by Plcz1 or Plcd3 or Plcxd2 or Plch1 or Plce1 or Plcg2 or Plcb4 or Plcb1 or Plcb3 or Plcg1 or Plcl1 or Plcd4 or Plcb2 or Plch2 or Plcd1.
- h2o + 1-phosphatidyl-1d-myo-inositol 3,4,5-trisphosphate(7-) -> phosphate + phosphatidylinositol 4,5-bisphosphate in the nucleus. phosphatidylinositol-3,4,5-trisphosphate 3-phosphatase, nuclear, encoded by Pten.
- atp c10h12n5o13p3 + phosphatidylinositol 4,5-bisphosphate -> H+ + adp c10h12n5o10p2 + 1-phosphatidyl-1d-myo-inositol 3,4,5-trisphosphate(7-) in the nucleus. phosphatidylinositol 4,5-bisphosphate 3-kinase, nuclear, no gene assigned.
- h2o + 1-phosphatidyl-1d-myo-inositol 3,4-bisphosphate(5-) -> phosphate + 1-phosphatidyl-1d-myo-inositol 4-phosphate(3-) in the nucleus. phosphatidylinositol-3,4-bisphosphate 3-phosphatase, nuclear, encoded by Pten.
- atp c10h12n5o13p3 + 1-phosphatidyl-1d-myo-inositol 4-phosphate(3-) -> H+ + adp c10h12n5o10p2 + 1-phosphatidyl-1d-myo-inositol 3,4-bisphosphate(5-) in the nucleus. phosphatidylinositol 4-phosphate 3-kinase, nuclear, no gene assigned.